# Secondary Metabolites: Valine and L-Leucine Biosynthesis from Pyruvate (SMP0452253)

Organism: Haemophilus parainfluenzae T3T1
Category: Metabolite Pathway / Metabolic
Propagated by homology from SMP0000994

## Summary
The biosynthesis of Valine and L-leucine from pyruvic acid starts with pyruvic acid interacting with a hydrogen ion through a acetolactate synthase / acetohydroxybutanoate synthase resulting in a release of a carbon dioxide, a (S)-2-acetolactate. The latter compound then interacts with a hydrogen ion through a NADPH-driven acetohydroxy acid isomeroreductase resulting in the release of a NADP, a (R) 2,3-dihydroxy-3-methylvalerate. The latter compound is then dehydrated by a dihydroxy acid dehydratase resulting in the release of a water molecule an 3-methyl-2-oxovaleric acid. The 3-methyl-2-oxovaleric acid can produce an L-valine by interacting with a L-glutamic acid through a Valine Transaminase resulting in the release of a Oxoglutaric acid and a L-valine. The 3-methyl-2-oxovaleric acid then interacts with an acetyl-CoA and a water molecule through a 2-isopropylmalate synthase resulting in the release of a hydrogen ion, a Coenzyme A and a 2-Isopropylmalic acid. The isopropylimalic acid is then hydrated by interacting with a isopropylmalate isomerase resulting in a 3-isopropylmalate. This compound then interacts with an NAD driven 3-isopropylmalate dehydrogenase resulting in a NADH, a hydrogen ion and a 2-isopropyl-3-oxosuccinate. The latter compound then interacts with hydrogen ion spontaneously resulting in a carbon dioxide and a ketoleucine. The ketoleucine then interacts with a L-glutamic acid through a branched-chain amino-acid aminotransferase resulting in the oxoglutaric acid and L-leucine.